A KEGG organism pathway
Organism: Shigella flexneri 8401 (serotype 5b) (Prokaryotes > Bacteria > Enterobacteria > Shigella)
Derived from the reference map by orthology, which does not show that the pathway is active here.

Reactions:
- 5-Carboxy-2-pentenoyl-CoA => (3S)-3-Hydroxyadipyl-CoA. 5-Carboxy-2-pentenoyl-CoA + H2O <=> (3S)-3-Hydroxyadipyl-CoA (R06942, EC 4.2.1.17). Catalysed by 3-hydroxyacyl-CoA dehydrogenase / enoyl-CoA hydratase / 3-hydroxybutyryl-CoA epimerase: SFV_2409; 3-hydroxyacyl-CoA dehydrogenase / enoyl-CoA hydratase / 3-hydroxybutyryl-CoA epimerase / enoyl-CoA isomerase: fadB (SFV_3654).
- (3S)-3-Hydroxyadipyl-CoA => 3-Oxoadipyl-CoA. (3S)-3-Hydroxyadipyl-CoA + NAD+ <=> 3-Oxoadipyl-CoA + NADH + H+ (R06941, EC 1.1.1.35). Catalysed by 3-hydroxyacyl-CoA dehydrogenase / enoyl-CoA hydratase / 3-hydroxybutyryl-CoA epimerase: SFV_2409; 3-hydroxyacyl-CoA dehydrogenase / enoyl-CoA hydratase / 3-hydroxybutyryl-CoA epimerase / enoyl-CoA isomerase: fadB.

The pathway described above: Caprolactam degradation - Shigella flexneri 8401 (serotype 5b)
KEGG pathway sfv00930
Class: Metabolism > Xenobiotics biodegradation and metabolism
